76856.6 (emmamglass/PATHGENN): Cysteine and methionine metabolism
Organism: Fusobacterium nucleatum subsp. nucleatum
23 reactions and 23 genes.
The model file names no subsystems; reactions are grouped by the subsystem or pathway that their identifiers have in BiGG, VMH, KEGG or MetaCyc, so a group may be only a fragment of its pathway.
Gene identifiers with a prefix, such as fnu:FN1169, appear to be sequence matches in KEGG and can belong to other species.

1. 3-Mercaptolactate:NAD+ oxidoreductase (rxn02228_c), EC 1.1.1.27
   3-Mercaptolactate + NAD <=> NADH + H+ + Mercaptopyruvate  (cytosol)
   Genes: fnu:FN1169

2. CGT (rxn34671_c), EC 2.6.1.1, 2.6.1.3
   Mercaptopyruvate + L-Glutamate <=> L-Cysteine + 2-Oxoglutarate  (cytosol)
   Genes: fnu:FN1152 or aman:B6F84_11190

3. L-Cysteate:2-oxoglutarate aminotransferase (rxn33740_c), EC 2.6.1.1
   L-Cysteate + 2-Oxoglutarate <=> 3-Sulfopyruvate + L-Glutamate  (cytosol)
   Genes: fnu:FN1152 or aman:B6F84_11190

4. 3-Sulfino-L-Alanine:2-Oxoglutarate Aminotransferase (rxn33295_c), EC 2.6.1.1
   3-Sulfinoalanine + 2-Oxoglutarate <=> 3-Sulfinopyruvate + L-Glutamate  (cytosol)
   Genes: fnu:FN1152 or aman:B6F84_11190

5. 2-keto-4-methylthiobutyrate transamination (rxn32249_c), EC 2.6.1.5, 2.6.1.57
   4-methylthio 2-oxobutyrate + L-Glutamate <=> 2-Oxoglutarate + L-Methionine  (cytosol)
   Genes: fne:FSDG_00057

6. Methionine Adenosyltransferase (rxn28979_c), EC 2.5.1.6
   L-Methionine + H2O + ATP => PPi + S-Adenosyl-L-methionine + Phosphate + H+  (cytosol)
   Genes: fnu:FN0355

7. DNA (cytosine-5-)-methyltransferase (rxn35283_c), EC 2.1.1.37
   DNA cytosine + S-Adenosyl-L-methionine <=> DNA 5-methylcytosine + S-Adenosyl-homocysteine + H+  (cytosol)
   Genes: paco:AACT_1065 or mbh:MMB_0688

8. S-Adenosyl-L-homocysteine homocysteinylribohydrolase (rxn00143_c), EC 3.2.2.9
   H2O + S-Adenosyl-homocysteine <=> S-Ribosylhomocysteine + Adenine  (cytosol)
   Genes: fnu:FN1015 or fus:HMPREF0409_00604

9. 5'-methylthioadenosine nucleosidase (rxn30734_c), EC 3.2.2.16, 3.2.2.9
   5-Methylthioadenosine + H2O <=> 5-Methylthio-D-ribose + Adenine  (cytosol)
   Genes: fnu:FN1015 or fus:HMPREF0409_00604

10. ATP:S5-methyl-5-thio-D-ribose 1-phosphotransferase (rxn02894_c), EC 2.7.1.100
   ATP + 5-Methylthio-D-ribose => ADP + H+ + methylthioribose-1-phosphate  (cytosol)
   Genes: fnu:FN1412

11. 5-Methylthio-5-deoxy-D-ribose-1-phosphate ketol-isomerase (rxn03057_c), EC 5.3.1.23
   methylthioribose-1-phosphate <=> methylthioribulose-1-phosphate  (cytosol)
   Genes: fnu:FN1413

12. L-Methionine methanethiol-lyase (deaminating) (rxn30731_c), EC 4.4.1.11
   H2O + L-Methionine => MTTL + NH3 + 2-Oxobutyrate  (cytosol)
   Genes: fnu:FN1419 or cbi:CLJ_B0032

13. 5-Methyltetrahydrofolate:L-homocysteine S-methyltransferase (rxn35345_c), EC 2.1.1.13
   5-Methyltetrahydrofolate + Homocysteine <=> L-Methionine + Tetrahydrofolate  (cytosol)
   Genes: daa:AKL17_2636 or fnu:FN0163

14. L-Cysteine Hydrogen-Sulfide-Lyase (Deaminating; Pyruvate-Forming) (rxn33352_c), EC 4.1.99.1, 4.4.1.1, 4.4.1.28
   H2O + L-Cysteine => H2S + NH3 + Pyruvate + H+  (cytosol)
   Genes: mmq:MmarC5_0110 or fnu:FN1746 or fnu:FN0625

15. L-Cystine L-Cysteine-Lyase (Deaminating) (rxn01735_c), EC 4.4.1.1, 4.4.1.8
   L-Cystine + H2O <=> Thiocysteine + NH3 + Pyruvate  (cytosol)
   Genes: fnu:FN1746 or fnu:FN0625

16. Cysteine Synthase (rxn32343_c), EC 2.5.1.47, 2.5.1.65
   H2S + O-Acetyl-L-serine => Acetate + L-Cysteine  (cytosol)
   Genes: fnu:FN1055 or fnu:FN1220

17. O-Acetyl-L-Homoserine Succinate-Lyase (Adding Cysteine) (rxn33298_c), EC 2.5.1.48
   O-Acetyl-L-homoserine + L-Cysteine => Acetate + H+ + Cystathionine  (cytosol)
   Genes: fnu:FN1745

18. O-Succinylhomoserine (Thiol)-Lyase (rxn28045_c), EC 2.5.1.48, 4.2.99.9
   L-Cysteine + O-Succinyl-L-homoserine => Succinate + H+ + (2R)-2-azaniumyl-4-{[(2R)-2-azaniumyl-2-carboxylatoethyl]sulfanyl}butanoate  (cytosol)
   Genes: fnu:FN1745

19. Beta-cystathionase (rxn30634_c), EC 4.4.1.8
   (2R)-2-azaniumyl-4-{[(2R)-2-azaniumyl-2-carboxylatoethyl]sulfanyl}butanoate + H2O => Homocysteine + NH3 + Pyruvate  (cytosol)
   Genes: fnu:FN1746 or fnu:FN0625

20. L-Serine hydro-lyase (deaminating) (rxn00426_c), EC 4.3.1.17
   L-Serine <=> Dehydroalanine + H2O  (cytosol)
   Genes: fnu:FN1106

21. Homoserine O-Succinyltransferase (rxn33981_c), EC 2.3.1.46
   Succinyl-CoA + L-Homoserine => CoA + O-Succinyl-L-homoserine  (cytosol)
   Genes: meye:TL18_05865

22. METBALT-RXN (rxn27994_c), EC 2.5.1.48, 4.3.1.-
   O-Succinyl-L-homoserine + H2O => NH3 + Succinate + H+ + 2-Oxobutyrate  (cytosol)
   Genes: fnu:FN1745

23. Acetyl-CoA:L-homoserine O-acetyltransferase (rxn01303_c), EC 2.3.1.31
   Acetyl-CoA + L-Homoserine => CoA + O-Acetyl-L-homoserine  (cytosol)
   Genes: meye:TL18_05865